Citrate cycle (TCA cycle) in Escherichia coli K-12
Subsystem of Escherichia_coli_K12_SEED_model (yw595/SEED), a genome-scale metabolic model of Escherichia coli K-12. It holds 4 reactions and 5 genes.
The model file names no subsystems; reactions are grouped by the subsystem or pathway that their identifiers have in BiGG, VMH, KEGG or MetaCyc, so a group may be only a fragment of its pathway.

reaction | equation | compartment | EC | gene rule | PMID
rxn00799_2: (S)-Malate hydro-lyase | L-Malate <=> H2O + Fumarate | cytosol | 4.2.1.2 | (peg.1598orpeg.4034)orpeg.1597 | -
rxn00248_2: (S)-malate:NAD+ oxidoreductase | NAD + L-Malate <=> NADH + Oxaloacetate + H+ | cytosol | 1.1.1.299, 1.1.1.37 | peg.3180 | -
rxn00256_2: Citrate oxaloacetate-lyase ((pro-3S)-CH2COO- -> acetyl-CoA) | H2O + Acetyl-CoA + Oxaloacetate => CoA + H+ + Citrate | cytosol | 2.3.3.3 | peg.712 | -
rxn00285_2: Succinate:CoA ligase (ADP-forming) | ATP + CoA + Succinate <=> ADP + Phosphate + Succinyl-CoA | cytosol | 6.2.1.5 | peg.720andpeg.721 | -

Genes: peg.1598orpeg.4034, orpeg.1597, peg.712, peg.3180, peg.720andpeg.721